YL31 (AGStecher/OMM12-Resource): 3-methylbutanol biosynthesis (engineered)
Organism: Flavonifractor plautii
25 reactions and 10 genes.

1. Ethanol:NAD+ oxidoreductase (rxn00543_c0), EC 1.1.1.1
   NAD + Ethanol <=> H+ + NADH + Acetaldehyde  (cytosol)
   Genes: QQR05136_1
   KEGG R00754; MetaNetX MNXR95725

2. (2R,3S)-3-methylmalate:NAD+ oxidoreductase (rxn00735_c0), EC 1.1.1.85
   NAD + D-erythro-3-Methylmalate => CO2 + NADH + 2-Oxobutyrate  (cytosol)
   Genes: QQR05960_1 or QQR07499_1
   KEGG R00994; MetaNetX MNXR106779

3. Glycerol:NAD+ oxidoreductase (rxn00763_c0), EC 1.1.1.1
   NAD + Glycerol <=> H+ + NADH + D-Glyceraldehyde  (cytosol)
   Genes: QQR04639_1 or QQR05136_1
   KEGG R01036; MetaNetX MNXR95709

4. acetyl-CoA:3-methyl-2-oxobutanoate C-acetyltransferase (thioester-hydrolysing, carboxymethyl-forming) (rxn00902_c0), EC 2.3.3.13, 4.1.3.12
   H2O + Acetyl-CoA + 3-Methyl-2-oxobutanoate => H+ + CoA + 2-Isopropylmalate  (cytosol)
   Genes: QQR06174_1
   KEGG R01213; MetaNetX MNXR100879

5. 2-Isopropylmalate hydro-lyase (rxn02789_c0), EC 4.2.1.33
   2-Isopropylmalate <=> H2O + 2-Isopropylmaleate  (cytosol)
   Genes: QQR05961_1 and QQR05962_1
   KEGG R03968; MetaNetX MNXR100826

6. 3-Isopropylmalate hydro-lyase (rxn02811_c0), EC 4.2.1.33
   3-Isopropylmalate <=> H2O + 2-Isopropylmaleate  (cytosol)
   Genes: QQR05961_1 and QQR05962_1
   KEGG R04001; MetaNetX MNXR100827

7. 3-isopropylmalate dehydratase (rxn12193_c0), EC 4.2.1.33
   2-Isopropylmalate <=> 3-Isopropylmalate  (cytosol)
   Genes: QQR05961_1 and QQR05962_1
   KEGG R10170; MetaNetX MNXR113536

8. 3-Isopropylmalate:NAD+ oxidoreductase (rxn03062_c0), EC 1.1.1.85
   NAD + 3-Isopropylmalate <=> H+ + NADH + 2-isopropyl-3-oxosuccinate  (cytosol)
   Genes: QQR05960_1 or QQR07499_1
   KEGG R04426; MetaNetX MNXR100878

9. 3-isopropylmalate dehydrogenase (rxn11245_c0), EC 1.1.1.85
   NAD + 3-Isopropylmalate => CO2 + NADH + 4MOP  (cytosol)
   Genes: QQR05960_1 or QQR07499_1
   KEGG R10052; MetaNetX MNXR113436

10. Retinol:NAD+ oxidoreductase (rxn01530_c0), EC 1.1.1.1
   NAD + Retinol <=> H+ + NADH + Retinal  (cytosol)
   Genes: QQR05136_1
   KEGG R02124; MetaNetX MNXR103439

11. Propane-1,3-diol:NAD+ 1-oxidoreductase (rxn01710_c0), EC 1.1.1.1
   H+ + NADH + Propanal <=> NAD + Optal  (cytosol)
   Genes: QQR05136_1 or QQR05699_1 or QQR06540_1 or QQR06779_1
   KEGG R02377; MetaNetX MNXR95727

12. Phenylethylalcohol:NAD+ oxidoreductase (rxn01902_c0), EC 1.1.1.1
   NAD + 2-phenylethanol <=> H+ + NADH + alpha-Tolualdehyde  (cytosol)
   Genes: QQR05136_1
   KEGG R02611; MetaNetX MNXR95722

13. (3S)-3-Methyl-2-oxopentanoate carboxy-lyase (rxn02748_c0), EC 4.1.1.72
   H+ + 3MOP => CO2 + 2-Methylbutanal  (cytosol)
   KEGG R03894; MetaNetX MNXR94925

14. 4-Hydroxyphenylethanol:NAD+ oxidoreductase (rxn02996_c0), EC 1.1.1.1
   NAD + Tyrosol <=> H+ + NADH + 4-Hydroxyphenylacetaldehyde  (cytosol)
   Genes: QQR05136_1
   KEGG R04304; MetaNetX MNXR108795

15. rxn03282 (rxn03282_c0), EC 1.1.1.1
   NAD + 5beta-Cholestane-3alpha,7alpha,26-triol <=> H+ + NADH + 3alpha,7alpha-Dihydroxy-5beta-cholestan-26-al  (cytosol)
   Genes: QQR05136_1
   KEGG R04805; MetaNetX MNXR109129

16. 3,4-Dihydroxyphenylethyleneglycol:NAD+ oxidoreductase (rxn03333_c0), EC 1.1.1.1
   NAD + 3,4-Dihydroxyphenylethyleneglycol <=> H+ + NADH + 3,4-Dihydroxymandelaldehyde  (cytosol)
   Genes: QQR05136_1
   KEGG R04880; MetaNetX MNXR94833

17. 3-Methylbutanol:NAD(P) oxidoreductase (rxn03955_c0), EC 1.1.1.1
   NAD + Isoamyl alcohol <=> H+ + NADH + 3-Methylbutanal  (cytosol)
   Genes: QQR05136_1
   MetaNetX MNXR95720

18. 1-hydroxymethylnaphthalene:NAD+ oxidoreductase (rxn04726_c0), EC 1.1.1.1
   NAD + 1-Naphthalenemethanol <=> H+ + NADH + 1-Naphthaldehyde  (cytosol)
   Genes: QQR05136_1
   KEGG R06917; MetaNetX MNXR110642

19. (2-naphthyl)methanol:NAD+ oxidoreductase (rxn04736_c0), EC 1.1.1.1
   NAD + (2-Naphthyl)methanol <=> H+ + NADH + 2-Naphthaldehyde  (cytosol)
   Genes: QQR05136_1
   KEGG R06927; MetaNetX MNXR110652

20. Trichloroethanol:NAD+ oxidoreductase (rxn04908_c0), EC 1.1.1.1
   H+ + NADH + Chloral hydrate => H2O + NAD + Trichloroethanol  (cytosol)
   Genes: QQR05136_1
   KEGG R07105; MetaNetX MNXR110813

21. alcophosphamide:NAD+ oxidoreductase (rxn11809_c0), EC 1.1.1.1
   H+ + NADH + Aldophosphamide <=> NAD + Alcophosphamide  (cytosol)
   Genes: QQR05136_1
   KEGG R08281; MetaNetX MNXR111836

22. 2-phenyl-1,3-propanediol monocarbamate:NAD+ oxidoreductase (rxn11834_c0), EC 1.1.1.1
   NAD + 2-Phenyl-1,3-propanediol monocarbamate <=> H+ + NADH + 3-Carbamoyl-2-phenylpropionaldehyde  (cytosol)
   Genes: QQR05136_1
   KEGG R08306; MetaNetX MNXR111858

23. 4-hydroxy-5-phenyltetrahydro-1,3-oxazin-2-one:NAD+ oxidoreductase (rxn11838_c0), EC 1.1.1.1
   NAD + 4-Hydroxy-5-phenyltetrahydro-1,3-oxazin-2-one <=> H+ + NADH + 5-Phenyl-1,3-oxazinane-2,4-dione  (cytosol)
   Genes: QQR05136_1
   KEGG R08310; MetaNetX MNXR111862

24. trans-3-Chloro-2-propene-1-ol:NAD+ oxidoreductase (rxn14054_c0), EC 1.1.1.1
   NAD + trans-3-Chloro-2-propene-1-ol <=> H+ + NADH + 3-Chloroallyl aldehyde  (cytosol)
   Genes: QQR05136_1
   KEGG R05233; MetaNetX MNXR109409

25. cis-3-Chloro-2-propene-1-ol:NAD+ oxidoreductase (rxn14089_c0), EC 1.1.1.1
   NAD + cis-3-Chloro-2-propene-1-ol <=> H+ + NADH + cis-3-Chloroallyl aldehyde  (cytosol)
   Genes: QQR05136_1
   KEGG R05234; MetaNetX MNXR109410

Genes: QQR05136_1, QQR05960_1, QQR07499_1, QQR04639_1, QQR06174_1, QQR05699_1, QQR06540_1, QQR06779_1, QQR05961_1, QQR05962_1